Glutamate metabolism in an organism or community that the file does not name
Subsystem of SRR9222338.asm1 (Gibbons-Lab/2021_microbiome_course_data), a genome-scale metabolic model of an organism or community that the file does not name. It holds 9 reactions and 23 genes.
The model file names no subsystems; reactions are grouped by the subsystem or pathway that their identifiers have in BiGG, VMH, KEGG or MetaCyc, so a group may be only a fragment of its pathway.

1. Glutaminase, EC 1.4.1.13, 1.4.7.1, 3.5.1.2, 3.5.1.38, 4.3.3.6, 6.3.4.2, 6.3.5.2, 6.3.5.4, 6.3.5.5
   L-Glutamine + H2O -> L-Glutamate + Ammonium  (periplasm)
   Genes: k79_111_11 or k79_129_12
   Rhea 15889, 15890; KEGG R00256; MetaNetX MNXR100030

2. UDP N acetylglucosamine diphosphorylase, EC 2.7.7.23
   N-Acetyl-D-glucosamine 1-phosphate + H+ + UTP <-> Diphosphate + UDP-N-acetyl-D-galactosamine  (cytosol)
   Genes: k79_981_2
   MetaNetX MNXR105047

3. Glutamine synthetase, EC 6.3.1.2
   ATP + L-Glutamate + Ammonium -> ADP + L-Glutamine + H+ + Phosphate  (cytosol)
   Genes: k79_4146_1 or k79_47_38
   Rhea 16169, 16170; KEGG R00253; MetaNetX MNXR100024

4. Glutaminase, EC 1.4.1.13, 1.4.7.1, 3.5.1.2, 3.5.1.38, 4.3.3.6, 6.3.4.2, 6.3.5.2, 6.3.5.4, 6.3.5.5
   L-Glutamine + H2O -> L-Glutamate + Ammonium  (cytosol)
   Genes: k79_111_11 or k79_111_69 or k79_2175_1 or k79_3200_16 or k79_328_8 or k79_3860_28 or k79_4105_29 or k79_609_115 or (k79_3358_11 and k79_3358_12)
   Rhea 15889, 15890; KEGG R00256; MetaNetX MNXR100030

5. Glutamate Decarboxylase, EC 4.1.1.15
   L-Glutamate + H+ -> 4-Aminobutanoate + CO2  (cytosol)
   Genes: k79_3860_8 or k79_93_56
   Rhea 17785, 17786; KEGG R00261; MetaNetX MNXR95942

6. Glutamate dehydrogenase  NAD, EC 1.4.1.2, 1.4.1.3, 1.4.1.4
   L-Glutamate + H2O + NAD+ <-> 2-Oxoglutarate + H+ + NADH + Ammonium  (cytosol)
   Genes: k79_107_32
   Rhea 15133, 15134; KEGG R00243; MetaNetX MNXR100085

7. Glutamate dehydrogenase (NADP), EC 1.4.1.13, 1.4.1.3, 1.4.1.4
   L-Glutamate + H2O + NADP+ <-> 2-Oxoglutarate + H+ + NADPH + Ammonium  (cytosol)
   Genes: k79_107_32 or k79_129_14 or k79_1387_1 or (k79_1365_2 and k79_3860_28)
   Rhea 11612, 11613; KEGG R00248; MetaNetX MNXR100086

8. Glutamate synthase  NADH2, EC 1.4.1.14
   2-Oxoglutarate + L-Glutamine + H+ + NADH -> 2 L-Glutamate + NAD+  (cytosol)
   Genes: k79_1365_2 or k79_158_1 or k79_3860_28 or k79_671_21
   Rhea 13753, 13754; KEGG R00093; MetaNetX MNXR100289

9. Glutamate synthase (NADPH), EC 1.4.1.13
   2-Oxoglutarate + L-Glutamine + H+ + NADPH -> 2 L-Glutamate + NADP+  (cytosol)
   Genes: k79_1365_2 or k79_3860_28 or k79_671_21 or (k79_1365_1 and k79_1365_2) or (k79_1365_2 and k79_3860_28)
   Rhea 15501, 15502; KEGG R00114; MetaNetX MNXR100291

Genes: k79_4146_1, k79_47_38, k79_3860_8, k79_93_56, k79_107_32, k79_129_14, k79_1387_1, k79_1365_2, k79_3860_28, k79_111_11, k79_111_69, k79_2175_1, k79_3200_16, k79_328_8, k79_4105_29, k79_609_115, k79_3358_11, k79_3358_12, k79_129_12, k79_158_1, k79_671_21, k79_1365_1, k79_981_2